kegg_model (ArnaudBelcour/kegg2bipartitegraph): Glycolysis (Embden-Meyerhof pathway), glucose => pyruvate
Organism: an organism or community that the file does not name
15 reactions and 37 genes.

1. D-phosphoglycerate 2,3-phosphomutase (R01518)
   2-Phospho-D-glycerate -> 3-Phospho-D-glycerate  (cytosol)
   Genes: K01834 or K01837 or K15633 or K15634 or K15635

2. ATP:3-phospho-D-glycerate 1-phosphotransferase (R01512)
   ATP + 3-Phospho-D-glycerate -> ADP + 3-Phospho-D-glyceroyl phosphate  (cytosol)
   Genes: K00927

3. ATP:alpha-D-glucose 6-phosphotransferase (R01786)
   ATP + alpha-D-Glucose -> ADP + alpha-D-Glucose 6-phosphate  (cytosol)
   Genes: K00844 or K00845 or K12407 or K25026

4. alpha-D-glucose-6-phosphate aldose-ketose-isomerase (R13199)
   alpha-D-Glucose 6-phosphate -> D-Fructose 6-phosphate  (cytosol)
   Genes: K01810 or K06859 or K13810 or K15916

5. ADP:D-fructose-6-phosphate 1-phosphotransferase (R05805)
   ADP + D-Fructose 6-phosphate -> AMP + D-Fructose 1,6-bisphosphate  (cytosol)
   Genes: K00918

6. D-fructose-1,6-bisphosphate D-glyceraldehyde-3-phosphate-lyase (glycerone-phosphate-forming) (R01068)
   D-Fructose 1,6-bisphosphate -> Glycerone phosphate + D-Glyceraldehyde 3-phosphate  (cytosol)
   Genes: K01622 or K01623 or K01624 or K11645 or K16305 or K16306

7. D-glyceraldehyde-3-phosphate:NAD+ oxidoreductase (phosphorylating) (R01061)
   D-Glyceraldehyde 3-phosphate + Orthophosphate + NAD+ -> 3-Phospho-D-glyceroyl phosphate + NADH + H+  (cytosol)
   Genes: K00134 or K00150 or K10705

8. D-glyceraldehyde-3-phosphate aldose-ketose-isomerase (R01015)
   D-Glyceraldehyde 3-phosphate -> Glycerone phosphate  (cytosol)
   Genes: K01803

9. D-glyceraldehyde-3-phosphate:ferredoxin oxidoreductase (R07159)
   D-Glyceraldehyde 3-phosphate + H2O + 2 Oxidized ferredoxin -> 3-Phospho-D-glycerate + 2 H+ + 2 Reduced ferredoxin  (cytosol)
   Genes: K11389

10. D-glyceraldehyde-3-phosphate:NADP+ oxidoreductase (phosphorylating) (R01063)
   D-Glyceraldehyde 3-phosphate + Orthophosphate + NADP+ -> 3-Phospho-D-glyceroyl phosphate + NADPH + H+  (cytosol)
   Genes: K00150 or K05298

11. ATP:D-fructose-6-phosphate 1-phosphotransferase (R00756)
   ATP + D-Fructose 6-phosphate -> ADP + D-Fructose 1,6-bisphosphate  (cytosol)
   Genes: K00850 or K16370 or K21071 or K24182

12. ADP:D-glucose 6-phosphotransferase (R09085)
   alpha-D-Glucose + ADP -> alpha-D-Glucose 6-phosphate + AMP  (cytosol)
   Genes: K00918 or K08074

13. 2-phospho-D-glycerate hydro-lyase (phosphoenolpyruvate-forming) (R00658)
   2-Phospho-D-glycerate -> Phosphoenolpyruvate + H2O  (cytosol)
   Genes: K01689 or K27394

14. ATP:pyruvate 2-O-phosphotransferase (R00200)
   ATP + Pyruvate -> ADP + Phosphoenolpyruvate  (cytosol)
   Genes: K00873 or K12406

15. polyphosphate:D-glucose 6-phosphotransferase (R02189)
   Polyphosphate + alpha-D-Glucose -> Polyphosphate + alpha-D-Glucose 6-phosphate  (cytosol)
   Genes: K00886